One carbon pool by folate - Azospirillum sp. TSH58
KEGG pathway azt00670
Organism: Azospirillum sp. TSH58 (Prokaryotes > Bacteria > Alphaproteobacteria > Azospirillum)
Projected from a reference pathway through KEGG orthologs, so not all of it need apply to this organism.
Only part of this genome's gene assignments is listed here.
Class: Metabolism > Metabolism of cofactors and vitamins

[C1-unit interconversion, prokaryotes (module M00140, partly present)]
(1) Tetrahydrofolate <=> 5,10-Methylenetetrahydrofolate. 5,10-Methylenetetrahydrofolate + Glycine + H2O <=> Tetrahydrofolate + L-Serine (R00945, EC 2.1.2.1). Catalysed by glycine hydroxymethyltransferase: glyA (TSH58p_17245).
(2) 5,10-Methylenetetrahydrofolate <=> 5,10-Methenyltetrahydrofolate. 5,10-Methylenetetrahydrofolate + NADP+ <=> 5,10-Methenyltetrahydrofolate + NADPH (R01220, EC 1.5.1.5). Catalysed by methylenetetrahydrofolate dehydrogenase (NADP+) / methenyltetrahydrofolate cyclohydrolase: TSH58p_12160.
(3) 5,10-Methenyltetrahydrofolate <=> 10-Formyltetrahydrofolate. 5,10-Methenyltetrahydrofolate + H2O <=> 10-Formyltetrahydrofolate + H+ (R01655, EC 3.5.4.9). Catalysed by methylenetetrahydrofolate dehydrogenase (NADP+) / methenyltetrahydrofolate cyclohydrolase: TSH58p_12160.
(4) 10-Formyltetrahydrofolate <=> Tetrahydrofolate. Reaction R00943.

[Methionine degradation (module M00035, partly present)]
(1) L-Methionine => S-Adenosyl-L-methionine. Orthophosphate + Diphosphate + S-Adenosyl-L-methionine <=> ATP + L-Methionine + H2O (R00177, EC 2.5.1.6). Catalysed by S-adenosylmethionine synthetase: TSH58p_11370.
(2) S-Adenosyl-L-methionine => S-Adenosyl-L-homocysteine. S-Adenosyl-L-methionine + DNA cytosine <=> S-Adenosyl-L-homocysteine + 5-Methylcytosine in DNA (R04858, EC 2.1.1.37). Catalysed by DNA (cytosine-5)-methyltransferase 1: TSH58p_23170, TSH58p_29990, TSH58p_30150.
(3) S-Adenosyl-L-homocysteine => L-Homocysteine. S-Adenosyl-L-homocysteine + H2O <=> Adenosine + L-Homocysteine (R00192, EC 3.13.2.1). Catalysed by adenosylhomocysteinase: TSH58p_26055.
(4) L-Serine + L-Homocysteine => L-Cystathionine. Reaction R01290.

[Further reactions]
5-Methyltetrahydrofolate <=> Tetrahydrofolate. 5-Methyltetrahydrofolate + L-Homocysteine <=> Tetrahydrofolate + L-Methionine (R00946, EC 2.1.1.13). Catalysed by 5-methyltetrahydrofolate--homocysteine methyltransferase: metH (TSH58p_16780).
Tetrahydrofolate <=> 5,10-Methylenetetrahydrofolate. [Protein]-S8-aminomethyldihydrolipoyllysine + Tetrahydrofolate <=> Dihydrolipoylprotein + 5,10-Methylenetetrahydrofolate + Ammonia (R04125, EC 2.1.2.10). Catalysed by glycine cleavage system T protein (aminomethyltransferase): gcvT (TSH58p_16150).
Dihydrofolate <=> Tetrahydrofolate. Tetrahydrofolate + NAD+ <=> Dihydrofolate + NADH + H+ (R00936, EC 1.5.1.3). Catalysed by dihydrofolate reductase: TSH58p_10635; dihydromonapterin reductase / dihydrofolate reductase: TSH58p_12320.
Dihydrofolate <=> Tetrahydrofolate. Tetrahydrofolate + NADP+ <=> Dihydrofolate + NADPH + H+ (R00939, EC 1.5.1.3). Catalysed by dihydrofolate reductase: TSH58p_10635; dihydromonapterin reductase / dihydrofolate reductase: TSH58p_12320.
5,10-Methylenetetrahydrofolate <=> Tetrahydrofolate. 5,10-Methylenetetrahydrofolate + dUMP + NADPH + H+ <=> Tetrahydrofolate + dTMP + NADP+ (R06613, EC 2.1.1.148). Catalysed by thymidylate synthase (FAD): TSH58p_06605.
5,10-Methylenetetrahydrofolate => 5-Methyltetrahydrofolate. 5-Methyltetrahydrofolate + NAD+ <=> 5,10-Methylenetetrahydrofolate + NADH + H+ (R07168, EC 1.5.1.54). Catalysed by methylenetetrahydrofolate reductase (NADH): metF (TSH58p_16770).
5,10-Methenyltetrahydrofolate => Folinic acid. Folinic acid <=> 5,10-Methenyltetrahydrofolate + H2O (R02300, EC 2.1.2.10). Catalysed by glycine cleavage system T protein (aminomethyltransferase): gcvT.
Folinic acid => 5,10-Methenyltetrahydrofolate. ATP + Folinic acid + H+ <=> ADP + Orthophosphate + 5,10-Methenyltetrahydrofolate (R02301, EC 6.3.3.2). Catalysed by 5-formyltetrahydrofolate cyclo-ligase: TSH58p_16265.
5,10-Methenyltetrahydrofolate => Tetrahydrofolate. 5'-Phosphoribosylglycinamide + 5,10-Methenyltetrahydrofolate + H2O <=> 5'-Phosphoribosyl-N-formylglycinamide + Tetrahydrofolate (R04326, EC 2.1.2.2). Catalysed by phosphoribosylglycinamide formyltransferase 1: TSH58p_28355.
10-Formyltetrahydrofolate => Tetrahydrofolate. 10-Formyltetrahydrofolate + H2O <=> Formate + Tetrahydrofolate (R00944, EC 3.5.1.10). Catalysed by formyltetrahydrofolate deformylase: purU (TSH58p_29300).
10-Formyltetrahydrofolate <=> Tetrahydrofolate. 10-Formyltetrahydrofolate + 5'-Phosphoribosylglycinamide <=> Tetrahydrofolate + 5'-Phosphoribosyl-N-formylglycinamide (R04325, EC 2.1.2.2). Catalysed by phosphoribosylglycinamide formyltransferase 1: TSH58p_28355.
10-Formyltetrahydrofolate <=> Tetrahydrofolate. 10-Formyltetrahydrofolate + 1-(5'-Phosphoribosyl)-5-amino-4-imidazolecarboxamide <=> Tetrahydrofolate + 1-(5'-Phosphoribosyl)-5-formamido-4-imidazolecarboxamide (R04560, EC 2.1.2.3). Catalysed by phosphoribosylaminoimidazolecarboxamide formyltransferase / IMP cyclohydrolase: TSH58p_09885.
Folate => Tetrahydrofolate. Tetrahydrofolate + 2 NAD+ <=> Folate + 2 NADH + 2 H+ (R00937, EC 1.5.1.3). Catalysed by dihydrofolate reductase: TSH58p_10635.
Folate => Tetrahydrofolate. Tetrahydrofolate + 2 NADP+ <=> Folate + 2 NADPH + 2 H+ (R00940, EC 1.5.1.3). Catalysed by dihydrofolate reductase: TSH58p_10635.
Folate <=> Dihydrofolate. Dihydrofolate + NAD+ <=> Folate + NADH + H+ (R02235, EC 1.5.1.3). Catalysed by dihydrofolate reductase: TSH58p_10635.
Folate <=> Dihydrofolate. Dihydrofolate + NADP+ <=> Folate + NADPH + H+ (R02236, EC 1.5.1.3). Catalysed by dihydrofolate reductase: TSH58p_10635.

[Other genes on the map]
TSH58p_16160: glycine dehydrogenase (aminomethyl-transferring) [K00282; EC 1.4.4.2]
TSH58p_16165: glycine dehydrogenase (aminomethyl-transferring) [K00283; EC 1.4.4.2]
TSH58p_13615: dihydrolipoyl dehydrogenase [K00382; EC 1.8.1.4]
lpdA (TSH58p_29890): dihydrolipoyl dehydrogenase [K00382; EC 1.8.1.4]
gcvH (TSH58p_16155): glycine cleavage system H protein [K02437]

[Modules complete in this genome]
Glycine cleavage system (M00621)
